One subsystem of Path2Models BMID000000141319, a genome-scale metabolic model of Staphylococcus aureus (strain Newman): 5 reactions and 5 genes.
The model assigns no subsystems; reactions are grouped by the KEGG pathway of their KEGG reaction, so a group may be only a fragment of its pathway. Arrows are two-way because the pipeline did not curate directions.

reaction | equation | compartment | EC | gene rule | PMID
Acetyl-CoA:acetyl-CoA C-acetyltransferase | CoA + acetoacetyl-CoA(4-) <=> 2 acetyl-CoA(4-) | intracellular | 2.3.1.16, 2.3.1.9 | NWMN_0346 | -
Succinyl-CoA:acetyl-CoA C-acyltransferase | CoA + 3-oxoadipyl-CoA(5-) <=> acetyl-CoA(4-) + succinyl-CoA(5-) | intracellular | 2.3.1.-, 2.3.1.16, 2.3.1.174 | NWMN_0167 | -
acetaldehyde:NAD+ oxidoreductase (CoA-acetylating) | H(+) + NADH(2-) + acetyl-CoA(4-) <=> CoA + acetaldehyde + NAD(+) | intracellular | 1.2.1.10 | NWMN_0094 | -
(S)-3-Hydroxybutanoyl-CoA:NADP+ oxidoreductase | H(+) + acetoacetyl-CoA(4-) + NADPH <=> (S)-3-hydroxybutanoyl-CoA(4-) + NADP(+) | intracellular | 1.1.1.157, 1.1.1.35 | NWMN_0168 | -
R03966 | (3E)-2-oxohex-3-enedioate <=> (3E)-2-oxohex-3-enedioate | intracellular | 5.3.2.-, 5.3.2.6 | NWMN_1275 | -

Genes: NWMN_0346, NWMN_0167, NWMN_1275, NWMN_0094, NWMN_0168

Subsystem: Benzoate degradation